Nucleotide metabolism - Methylosinus sporium
KEGG pathway mspr01232
Organism: Methylosinus sporium (Prokaryotes > Bacteria > Alphaproteobacteria > Methylosinus)
The steps and any description are KEGG's general ones. This genome's genes are matched to them by orthology.
Only part of this genome's gene assignments is listed here.
Class: Pathway map

[Adenine ribonucleotide biosynthesis, IMP => ADP,ATP (module M00049, complete in this genome)]
Step 1: IMP => N6-(1,2-Dicarboxyethyl)-AMP. Reaction R01135.
Step 2: N6-(1,2-Dicarboxyethyl)-AMP => AMP. N6-(1,2-Dicarboxyethyl)-AMP <=> Fumarate + AMP (R01083, EC 4.3.2.2). Catalysed by adenylosuccinate lyase: purB (MSP5_002295).
Step 3: AMP <=> ADP. Reaction R00127 or R00333.
Step 4: ADP <=> ATP. ATP + NDP <=> ADP + Nucleoside triphosphate (R00331, EC 2.7.4.6). Catalysed by nucleoside-diphosphate kinase: ndk (MSP5_000739).

[Pyrimidine deoxyribonucleotide biosynthesis, UDP => dTTP (module M00938, partly present)]
Step 1: UDP <=> dUDP. Reaction R02018.
Step 2: dUDP <=> dUTP. ATP + dUDP <=> ADP + dUTP (R02331, EC 2.7.4.6). Catalysed by nucleoside-diphosphate kinase: ndk.
Step 3: dUTP => dUMP. dUTP + H2O <=> dUMP + Diphosphate (R02100, EC 3.6.1.23). Catalysed by dUTP diphosphatase: dut (MSP5_003963).
Step 4: dUMP => dTMP. 5,10-Methylenetetrahydrofolate + dUMP + NADPH + H+ <=> Tetrahydrofolate + dTMP + NADP+ (R06613, EC 2.1.1.148). Catalysed by thymidylate synthase (FAD): thyX (MSP5_003705).
Step 5: dTMP => dTDP. ATP + dTMP <=> ADP + dTDP (R02094, EC 2.7.4.9). Catalysed by dTMP kinase: tmk (MSP5_000844).
Step 6: dTDP <=> dTTP. ATP + dTDP <=> ADP + dTTP (R02093, EC 2.7.4.6). Catalysed by nucleoside-diphosphate kinase: ndk.

[Deoxyribonucleotide biosynthesis, ADP/GDP/CDP/UDP => dATP/dGTP/dCTP/dUTP (module M00053, partly present)]
Step 1: ADP => dADP. Reaction R02017.
Step 2: dADP <=> dATP. ATP + dADP <=> ADP + dATP (R01137, EC 2.7.4.6). Catalysed by nucleoside-diphosphate kinase: ndk.
Step 3: New starting compound: GDP => dGDP. Reaction R02019.
Step 4: dGDP <=> dGTP. ATP + dGDP <=> ADP + dGTP (R01857, EC 2.7.4.6). Catalysed by nucleoside-diphosphate kinase: ndk.
Step 5: New starting compound: CDP => dCDP. Reaction R02024.
Step 6: dCDP <=> dCTP. ATP + dCDP <=> ADP + dCTP (R02326, EC 2.7.4.6). Catalysed by nucleoside-diphosphate kinase: ndk.
Step 7: New starting compound: UDP <=> dUDP. Reaction R02018.
Step 8: dUDP <=> dUTP. Reaction R02331 (ndk), as in step 2 of module M00938.

[Pyrimidine ribonucleotide biosynthesis, UMP => UDP/UTP,CDP/CTP (module M00052, partly present)]
Step 1: UMP <=> UDP. ATP + UMP <=> ADP + UDP (R00158, EC 2.7.4.22). Catalysed by uridylate kinase: pyrH (MSP5_000475).
Step 2: UDP <=> UTP. ATP + UDP <=> ADP + UTP (R00156, EC 2.7.4.6). Catalysed by nucleoside-diphosphate kinase: ndk.
Step 3: UTP => CTP. Reaction R00571 or R00573.
Step 4: CTP <=> CDP. ATP + CDP <=> ADP + CTP (R00570, EC 2.7.4.6). Catalysed by nucleoside-diphosphate kinase: ndk.

[Guanine ribonucleotide biosynthesis, IMP => GDP,GTP (module M00050, partly present)]
Step 1: IMP => Xanthosine 5'-phosphate. Reaction R01130.
Step 2: Xanthosine 5'-phosphate => GMP. Reaction R01230 or R01231.
Step 3: GMP <=> GDP. ATP + GMP <=> ADP + GDP (R00332, EC 2.7.4.8). Catalysed by guanylate kinase: gmk (MSP5_002808).
Step 4: GDP <=> GTP. ATP + GDP <=> ADP + GTP (R00330, EC 2.7.4.6). Catalysed by nucleoside-diphosphate kinase: ndk.

[Further reactions]
  IMP => Inosine. IMP + H2O <=> Inosine + Orthophosphate (R01126, EC 3.1.3.5). Catalysed by 5'/3'-nucleotidase: surE (MSP5_000780).
  AMP => Adenosine. AMP + H2O <=> Adenosine + Orthophosphate (R00183, EC 3.1.3.5). Catalysed by 5'/3'-nucleotidase: surE.
  GMP => Guanosine. GMP + H2O <=> Guanosine + Orthophosphate (R01227, EC 3.1.3.5). Catalysed by 5'/3'-nucleotidase: surE.
  dGMP => Deoxyguanosine. dGMP + H2O <=> Deoxyguanosine + Orthophosphate (R01968, EC 3.1.3.5). Catalysed by 5'/3'-nucleotidase: surE.
  Guanine => GMP. GMP + Diphosphate <=> Guanine + 5-Phospho-alpha-D-ribose 1-diphosphate (R01229, EC 2.4.2.22). Catalysed by xanthine phosphoribosyltransferase: gpt (MSP5_001934).
  dGMP <=> dGDP. ATP + dGMP <=> ADP + dGDP (R02090, EC 2.7.4.8). Catalysed by guanylate kinase: gmk.
  UMP => Uridine. UMP + H2O <=> Uridine + Orthophosphate (R00963, EC 3.1.3.5). Catalysed by 5'/3'-nucleotidase: surE.
  CMP => Cytidine. CMP + H2O <=> Cytidine + Orthophosphate (R00511, EC 3.1.3.5). Catalysed by 5'/3'-nucleotidase: surE.
  CMP <=> CDP. ATP + CMP <=> ADP + CDP (R00512, EC 2.7.4.25). Catalysed by CMP/dCMP kinase: cmk (MSP5_001183).
  dUMP => dUDP. ATP + dUMP <=> ADP + dUDP (R02098, EC 2.7.4.9). Catalysed by dTMP kinase: tmk.
  dUMP => Deoxyuridine. dUMP + H2O <=> Deoxyuridine + Orthophosphate (R02102, EC 3.1.3.5). Catalysed by 5'/3'-nucleotidase: surE.
  dCMP => Deoxycytidine. dCMP + H2O <=> Deoxycytidine + Orthophosphate (R01664, EC 3.1.3.5). Catalysed by 5'/3'-nucleotidase: surE.
  dCMP <=> dCDP. ATP + dCMP <=> ADP + dCDP (R01665, EC 2.7.4.25). Catalysed by CMP/dCMP kinase: cmk.
  dTMP => Thymidine. dTMP + H2O <=> Thymidine + Orthophosphate (R01569, EC 3.1.3.5). Catalysed by 5'/3'-nucleotidase: surE.
  dTTP => dTMP. dTTP + H2O <=> dTMP + Diphosphate (R11323, EC 3.6.1.9). Catalysed by nucleoside triphosphate diphosphatase: mazG (MSP5_000852).
  Xanthine => Xanthosine 5'-phosphate. Xanthosine 5'-phosphate + Diphosphate <=> Xanthine + 5-Phospho-alpha-D-ribose 1-diphosphate (R02142, EC 2.4.2.22). Catalysed by xanthine phosphoribosyltransferase: gpt.
  Xanthosine 5'-phosphate => Xanthosine. Xanthosine 5'-phosphate + H2O <=> Xanthosine + Orthophosphate (R02719, EC 3.1.3.5). Catalysed by 5'/3'-nucleotidase: surE.
  ATP => AMP. ATP + H2O <=> AMP + Diphosphate (R00087, EC 3.6.1.9). Catalysed by nucleoside triphosphate diphosphatase: mazG.
  GTP => GMP. GTP + H2O <=> GMP + Diphosphate (R00426, EC 3.6.1.9). Catalysed by nucleoside triphosphate diphosphatase: mazG.
  UTP => UMP. UTP + H2O <=> UMP + Diphosphate (R00662, EC 3.6.1.9). Catalysed by nucleoside triphosphate diphosphatase: mazG.
  CTP => CMP. CTP + H2O <=> CMP + Diphosphate (R00515, EC 3.6.1.9). Catalysed by nucleoside triphosphate diphosphatase: mazG.
  XTP => Xanthosine 5'-phosphate. XTP + H2O <=> Xanthosine 5'-phosphate + Diphosphate (R02720, EC 3.6.1.66). Catalysed by XTP/dITP diphosphohydrolase: rdgB (MSP5_001421).
  dIDP <=> dITP. ATP + dIDP <=> ADP + dITP (R03530, EC 2.7.4.6). Catalysed by nucleoside-diphosphate kinase: ndk.
  dITP => 2'-Deoxyinosine 5'-phosphate. dITP + H2O <=> 2'-Deoxyinosine 5'-phosphate + Diphosphate (R03531, EC 3.6.1.66). Catalysed by XTP/dITP diphosphohydrolase: rdgB.
  2'-Deoxyinosine 5'-phosphate => Deoxyinosine. 2'-Deoxyinosine 5'-phosphate + H2O <=> Deoxyinosine + Orthophosphate (R12958, EC 3.1.3.5). Catalysed by 5'/3'-nucleotidase: surE.
  IDP <=> ITP. ATP + IDP <=> ADP + ITP (R00722, EC 2.7.4.6). Catalysed by nucleoside-diphosphate kinase: ndk.
  dAMP => Deoxyadenosine. dAMP + H2O <=> Deoxyadenosine + Orthophosphate (R02088, EC 3.1.3.5). Catalysed by 5'/3'-nucleotidase: surE.

[Modules complete in this genome]
  Adenine ribonucleotide biosynthesis, IMP => ADP,ATP (M00049)
